Cysteine and methionine metabolism in Saccharomyces cerevisiae S288C
Subsystem of The Consensus Genome-Scale Metabolic Model of Yeast (hongzhonglu/digital_cell_course), a genome-scale metabolic model of Saccharomyces cerevisiae S288C. It holds 20 reactions and 22 genes.

reaction | equation | compartment | EC | gene rule | PMID
5'-methylthioadenosine phosphorylase | 5'-S-methyl-5'-thioadenosine + phosphate -> adenine + S-methyl-5-thio-alpha-D-ribose 1-phosphate | cytoplasm | 2.4.2.28 | MEU1 [YLR017W] | 14506228
5-methylthioribose-1-phosphate isomerase | S-methyl-5-thio-alpha-D-ribose 1-phosphate <-> S-methyl-5-thio-D-ribulose 1-phosphate | cytoplasm | - | MRI1 [YPR118W] | 14506228
5-methylthio-5-deoxy-D-ribulose 1-phosphate dehydratase | S-methyl-5-thio-D-ribulose 1-phosphate -> 5-(methylsulfanyl)-2,3-dioxopentyl phosphate + H2O | cytoplasm | - | MDE1 [YJR024C] | 14506228
2,3-diketo-5-methylthio-1-phosphopentane degradation reaction | 5-(methylsulfanyl)-2,3-dioxopentyl phosphate + 3 H2O -> 4-methylthio-2-oxobutanoate + formate + 6 H+ + phosphate | cytoplasm | 1.13.11.54, 3.1.3.77 | UTR4 [YEL038W] and ADI1 [YMR009W] | 14506228
2-keto-4-methylthiobutyrate transamination | 4-methylthio-2-oxobutanoate + L-glutamate -> 2-oxoglutarate + L-methionine | cytoplasm | - | BAT1 [YHR208W] or BAT2 [YJR148W] or ARO8 [YGL202W] or ARO9 [YHR137W] | 14506228
2-aminobutanoate:2-oxoglutarate aminotransferase | 2-oxobutanoate + L-glutamate <-> 2-oxoglutarate + 2-aminobutanoate | cytoplasm | 2.6.1.42 | - | -
methionine adenosyltransferase | ATP + H2O + L-methionine -> diphosphate + phosphate + S-adenosyl-L-methionine | cytoplasm | 2.5.1.6 | SAM2 [YDR502C] or SAM1 [YLR180W] | 194884
diphthine synthase | 2-(3-amino-3-carboxypropyl)-L-histidine + S-adenosyl-L-methionine -> 2-[3-carboxy-3-(methylammonio)propyl]-L-histidine + H+ + S-adenosyl-L-homocysteine | cytoplasm | 2.1.1.314 | DPH5 [YLR172C] | 1508200
adenosylhomocysteinase | H2O + S-adenosyl-L-homocysteine -> adenosine + L-homocysteine | cytoplasm | 3.3.1.1 | SAH1 [YER043C] | 15556636
methionine synthase | 5-methyltetrahydrofolate + L-homocysteine -> L-methionine + THF | cytoplasm | 2.1.1.14 | MET6 [YER091C] | 16083849
L-methionine:oxidized-thioredoxin S-oxidoreductase | H2O + L-methionine + TRX1 disulphide <-> H+ + TRX1 + L-Methionine S-oxide | cytoplasm | 1.8.4.14 | YKL069W | -
N-Acyl-Aliphatic-L-Amino Acid Amidohydrolase | H2O + N(alpha)-acetyl-L-methionine <-> acetate + L-methionine | cytoplasm | 3.5.1.14 | - | -
Iron sulfur cluster assembly protein 2, mitochondrial (Iron sulfur cluster scaffold protein 2) | S-sulfanyl-[L-cysteine desulfurase] + [disordered-form [Fe-S] cluster scaffold protein] -> S-sulfanyl-[cysteine desulfurase]-[disordered-form scaffold protein] complex | mitochondrion | - | ISU2 [YOR226C] or ISU1 [YPL135W] | -
3-Sulfino-L-alanine 4-carboxy-lyase | H2O + 3-sulfino-L-alanine -> H+ + L-alanine + sulphite | cytoplasm | 3.13.1.- | - | -
Amino-Acid N-Acetyltransferase | CoA + H+ + N-acetyl-L-cysteine <-> acetyl-CoA + L-cysteine | cytoplasm | - | - | -
homoserine O-trans-acetylase | acetyl-CoA + L-homoserine -> CoA + O-acetyl-L-homoserine | cytoplasm | 2.3.1.31 | MET2 [YNL277W] | 16232856
O-acetylhomoserine (thiol)-lyase | hydrogen sulfide + O-acetyl-L-homoserine -> acetate + L-homocysteine | cytoplasm | 2.5.1.47, 2.5.1.49 | MET17 [YLR303W] | 15042590
O-succinylhomoserine lyase (L-cysteine) | L-cysteine + O-succinyl-L-homoserine <-> H+ + L-cystathionine + succinate | cytoplasm | 4.4.1.1 | HSU1 [YLL058W] or YML082W or CYS3 [YAL012W] | 8511969
cystathionine g-lyase | H2O + L-cystathionine -> 2-oxobutanoate + ammonium + L-cysteine | cytoplasm | 4.4.1.1 | CYS3 [YAL012W] | 1577698
L-cysteate bisulfite-lyase (deaminating) | H2O + L-cysteate -> ammonium + H+ + pyruvate + sulphite | cytoplasm | 4.4.1.25 | - | -